GCF_022693525.1 (pascalaldo/bigg_models_data), a genome-scale metabolic model of an organism or community that the file does not name: subsystems with one or two reactions
The model file names no subsystems; reactions are grouped by the subsystem or pathway that their identifiers have in BiGG, VMH, KEGG or MetaCyc, so a group may be only a fragment of its pathway.

1. 1,3-propanediol dehydrogenase
   H+ + L-Lactaldehyde + Nicotinamide adenine dinucleotide phosphate - reduced <=> 1,3-Propanediol + Nicotinamide adenine dinucleotide phosphate  (cytosol)
   Genes: CLOINNGCF_022693525_19930
Subsystem: Alternate Carbon

1. 2 4 dienoyl CoA reductase
   2 trans 4 cis decadienoyl CoA + H+ + Nicotinamide adenine dinucleotide phosphate - reduced => Trans-Dec-2-enoyl-CoA + Nicotinamide adenine dinucleotide phosphate  (cytosol)
   Genes: CLOINNGCF_022693525_10400
2. Fatty acid oxidation (tetradecanoate)
   ATP + 7 Coenzyme A + 6 Flavin adenine dinucleotide oxidized + 6 H2O + 6 Nicotinamide adenine dinucleotide + Tetradecanoate (n-C14:0) => 7 Acetyl-CoA + AMP + 6 Flavin adenine dinucleotide reduced + 6 H+ + 6 Nicotinamide adenine dinucleotide - reduced + Diphosphate  (cytosol)
Subsystem: Fatty Acid Metabolism

1. 2-dehydropantoate formaldehyde-lyase (3-methyl-2-oxobutanoate-forming), EC 2.1.2.11, 4.1.2.12
   2-Dehydropantoate <=> 3-Methyl-2-oxobutanoate + Formaldehyde  (cytosol)
2. Pantoate---beta-alanine ligase, EC 6.3.2.1
   Beta-Alanine + ATP + (R)-Pantoate => AMP + H+ + (R)-Pantothenate + Diphosphate  (cytosol)
Subsystem: Pantothenate and CoA biosynthesis

1. 2 succinyl 6 hydroxy 2 4 cyclohexadiene 1 carboxylate synthase, EC 2.2.1.9, 2.5.1.64, 4.1.1.71, 4.1.3.-, 4.2.99.20
   2-Oxoglutarate + H+ + Isochorismate <=> 2-Succinyl-6-hydroxy-2,4-cyclohexadiene-1-carboxylate + CO2 + Pyruvate  (cytosol)
Subsystem: Ubiquinone and other terpenoid-quinone biosynthesis

1. Aldehyde dehydrogenase  4 hydroxyphenylacetaldehyde  NAD, EC 1.2.1.53
   4-Hydroxyphenylacetaldehyde + H2O + Nicotinamide adenine dinucleotide <=> 4-Hydroxyphenylacetate + 2 H+ + Nicotinamide adenine dinucleotide - reduced  (cytosol)
   Genes: CLOINNGCF_022693525_04640
Subsystem: Aromatic Acid Breakdown

1. Salicin 6-phosphate glucohydrolase
   H2O + Salicin 6-phosphate <=> 2-(Hydroxymethyl)phenol + Beta D glucose 6 phosphate  (cytosol)
   Genes: CLOINNGCF_022693525_17020
2. Glyceraldehyde-3-phosphate dehydrogenase
   Glyceraldehyde 3-phosphate + Nicotinamide adenine dinucleotide + Phosphate => 3-Phospho-D-glyceroyl phosphate + Nicotinamide adenine dinucleotide - reduced + H+  (cytosol)
   Genes: CLOINNGCF_022693525_09415
Subsystem: Energy Production and Conversion

1. Acyl-CoA dehydrogenase (hexadecanoyl-CoA)
   Nicotinamide adenine dinucleotide + Palmitoyl-CoA (n-C16:0CoA) <=> H+ + Trans-Hexadec-2-enoyl-CoA + Nicotinamide adenine dinucleotide - reduced  (cytosol)
   Genes: CLOINNGCF_022693525_06600
2. B-ketoacyl synthetase (n-C14:0), EC 2.3.1.41
   Acetyl-CoA + 17 H+ + 6 Malonyl CoA + 12 Nicotinamide adenine dinucleotide phosphate - reduced => 6 CO2 + 7 Coenzyme A + 5 H2O + 12 Nicotinamide adenine dinucleotide phosphate + Tetradecanoate (n-C14:0)  (cytosol)
   Genes: CLOINNGCF_022693525_15645 and CLOINNGCF_022693525_15650 and CLOINNGCF_022693525_15655
Subsystem: Lipids

1. Acetoin dehydrogenase
   R Acetoin + Coenzyme A + Nicotinamide adenine dinucleotide => Acetaldehyde + Acetyl-CoA + H+ + Nicotinamide adenine dinucleotide - reduced  (cytosol)
   Genes: CLOINNGCF_022693525_03595 or CLOINNGCF_022693525_06640
Subsystem: Alternate Carbon, Butanediol Metabolism

1. 2 aminoethylphosphonate pyruvate transaminase, EC 2.6.1.37
   2-Aminoethylphosphonate + Pyruvate => Phosphonoacetaldehyde + L-Alanine + H+  (cytosol)
   Genes: CLOINNGCF_022693525_00300
2. Phosphonoacetaldehyde hydrolase, EC 3.11.1.1
   Phosphonoacetaldehyde + H2O => Acetaldehyde + Phosphate  (cytosol)
   Genes: CLOINNGCF_022693525_00300
Subsystem: aminophosphonate metabolism

1. 4 amino 5 hydroxymethyl 2 methylpyrimidine synthetase
   5-amino-1-(5-phospho-D-ribosyl)imidazole + H2O => 4-Amino-5-hydroxymethyl-2-methylpyrimidine + Glycolaldehyde + 0.5 O2 + Phosphate  (cytosol)
   Genes: CLOINNGCF_022693525_19280
2. Heme B synthesis reaction, EC 4.99.1.1
   Fe2+ + Protoporphyrin => 2 H+ + Protoheme  (cytosol)
Subsystem: Coenzymes and prosthetic groups

1. Phosphoribosylaminoimidazole carboxylase  ATP dependent
   5-amino-1-(5-phospho-D-ribosyl)imidazole + ATP + CO2 + H2O => 5-amino-1-(5-phospho-D-ribosyl)imidazole-4-carboxylate + ADP + 2 H+ + Phosphate  (cytosol)
   Genes: CLOINNGCF_022693525_17560
2. Phosphoribosylamine---glycine ligase, EC 6.3.4.13
   ATP + Glycine + 5-Phospho-beta-D-ribosylamine <=> ADP + N1-(5-Phospho-D-ribosyl)glycinamide + H+ + Phosphate  (cytosol)
   Genes: CLOINNGCF_022693525_16150
Subsystem: Purine metabolism (De novo)

1. SAMU3
   S-Adenosyl-L-methionine + 7 H+ + Uroporphyrinogen III => S-Adenosyl-L-homocysteine + Precorrin-1  (cytosol)
   Genes: CLOINNGCF_022693525_13425
2. ALMPC
   S-Adenosyl-L-methionine + Precorrin-1 => S-Adenosyl-L-homocysteine + Dihydrosirohydrochlorin + 8 H+  (cytosol)
   Genes: CLOINNGCF_022693525_13425
Subsystem: Vitamin B12 and protoheme metabolism

1. ATP:pantetheine-4'-phosphate adenylyltransferase, EC 2.7.7.3
   ATP + H+ + Pantetheine 4'-phosphate => Dephospho-CoA + Diphosphate  (cytosol)
   Genes: CLOINNGCF_022693525_13320
Subsystem: Cofactor and Prosthetic Group Biosynthesis, Pantothenate and CoA Biosynthesis

1. Benzoylsuccinyl-CoA thiolase
   Coenzyme A + 4 H+ + O-Succinylbenzoyl-CoA <=> Benzoyl-CoA + Succinyl-CoA  (cytosol)
2. Succinyl:benzoate CoA transferase
   Benzoate + 4 H+ + Succinyl-CoA <=> Benzoyl-CoA + Succinate  (cytosol)
Subsystem: Aromatic Compound degradation

1. Catalase, EC 1.11.1.21, 1.11.1.6
   2 Hydrogen peroxide => 2 H2O + O2  (cytosol)
   Genes: CLOINNGCF_022693525_14395
2. Superoxide dismutase, EC 1.15.1.1
   2 H+ + 2 Superoxide anion => Hydrogen peroxide + O2  (cytosol)
   Genes: CLOINNGCF_022693525_14420
Subsystem: ROS Detoxification

1. CHOLINE-SULFATASE-RXN, EC 3.1.6.6
   Choline sulfate + H2O => Choline + H+ + Sulfate  (cytosol)
   Genes: CLOINNGCF_022693525_15020
Subsystem: Alternate Carbon and Nitrogen source, Amines and Polyamines Metabolism

1. Dihydroneopterin aldolase
   Dihydroneopterin => 2 Amino 4 hydroxy 6 hydroxymethyl 7 8 dihydropteridine + Glycolaldehyde  (cytosol)
2. Dihydropteroate synthase
   2 Amino 4 hydroxy 6 hydroxymethyl 7 8 dihydropteridine + 4-Aminobenzoate => Dihydropteroate + H2O  (cytosol)
Subsystem: Folate biosynthesis

1. Menaquinone:FAD oxidoreductase
   Flavin adenine dinucleotide reduced + Menaquinone 8 => Flavin adenine dinucleotide oxidized + Menaquinol 8  (cytosol)
   Genes: CLOINNGCF_022693525_20460
Subsystem: Energy Metabolism

1. Formaldehyde extrusion  pp
   Formaldehyde [cytosol] + H+ [periplasm] => Formaldehyde [periplasm] + H+ [cytosol]
   Genes: CLOINNGCF_022693525_20260
Subsystem: Transport, solvent extrusion

1. FMN dependent monooxygenase  isethionate
   Flavin mononucleotide reduced C17H21N4O9P + Isethionate + O2 => FMN C17H19N4O9P + Glycolaldehyde + H2O + H+ + Sulfite  (cytosol)
Subsystem: Phosphate and sulfur

1. Ferripyoverdine complex formation  P putida KT2440 specific
   Iron (Fe3+) + Pyoverdine P putida specific <=> Ferrypyoverdine P putida KT2440 specific  (extracellular space)
   Genes: none (spontaneous)
Subsystem: Iron uptake and metabolism

1. FMN reductase  NADPH dependent
   FMN C17H19N4O9P + H+ + Nicotinamide adenine dinucleotide phosphate - reduced => Flavin mononucleotide reduced C17H21N4O9P + Nicotinamide adenine dinucleotide phosphate  (cytosol)
   Genes: CLOINNGCF_022693525_17375
Subsystem: Membrane bioenergetics

1. FNRR3
   Oxidized ferredoxin + Hydrogen => Reduced ferredoxin + 2 H+  (cytosol)
   Genes: CLOINNGCF_022693525_04645 or CLOINNGCF_022693525_14715
2. NADH dehydrogenase (ubiquinone-8 & 3.5 protons), EC 1.6.5.3
   4.5 H+ [cytosol] + Nicotinamide adenine dinucleotide - reduced [cytosol] + Ubiquinone-8 [cytosol] => 3.5 H+ [extracellular space] + Nicotinamide adenine dinucleotide [cytosol] + Ubiquinol-8 [cytosol]
   Genes: CLOINNGCF_022693525_09775
Subsystem: Oxidoreduction of electron transfer metabolites

1. 4-aminobutyrate/glutamate antiport
   4-Aminobutanoate [cytosol] + L-Glutamate [extracellular space] <=> 4-Aminobutanoate [extracellular space] + L-Glutamate [cytosol]
   Genes: CLOINNGCF_022693525_07710
Subsystem: Putative Transporters

1. Glycerate kinase, EC 2.7.1.31
   ATP + (R)-Glycerate => 3-Phospho-D-glycerate + ADP + H+  (cytosol)
   Genes: CLOINNGCF_022693525_03135 or CLOINNGCF_022693525_06470
2. Glycolate dehydrogenase (NAD), EC 1.1.1.26, 1.1.1.29, 1.1.1.79
   Glyoxylate + H+ + Nicotinamide adenine dinucleotide - reduced => Glycolate + Nicotinamide adenine dinucleotide  (cytosol)
   Genes: CLOINNGCF_022693525_07475
Subsystem: Glyoxylate Metabolism

1. Glutathione hydralase (periplasmic), EC 3.4.19.13
   Reduced glutathione + H2O => Cys Gly + L-Glutamate  (cytosol)
   Genes: CLOINNGCF_022693525_15995
Subsystem: Glutathione metabolism

1. Bidirectional [NiFe] Hydrogenase, EC 1.12.1.3, 1.12.1.5
   H+ + Nicotinamide adenine dinucleotide phosphate - reduced <=> Hydrogen + Nicotinamide adenine dinucleotide phosphate  (cytosol)
Subsystem: Hydrogen production

1. Hydroxylamine reductase, EC 1.7.1.10, 1.7.99.1
   2 H+ + Hydroxylamine + Nicotinamide adenine dinucleotide - reduced <=> H2O + Nicotinamide adenine dinucleotide + Ammonium  (cytosol)
   Genes: CLOINNGCF_022693525_18130
Subsystem: Nitrite metabolism

1. (3R)-3-Hydroxybutanoyl-CoA hydro-lyase, EC 4.2.1.55
   (R)-3-Hydroxybutyryl-CoA <=> Crotonoyl-CoA + H2O  (cytosol)
   Genes: CLOINNGCF_022693525_20470
2. Serine-glyoxilate aminotransferase, EC 2.6.1.45
   Glyoxylate + L-Serine <=> Glycine + Hydroxypyruvate  (cytosol)
   Genes: CLOINNGCF_022693525_04795
Subsystem: Glyoxylate and dicarboxylate metabolism

1. Isocitrate dehydrogenase (NAD), EC 1.1.1.286, 1.1.1.41
   Isocitrate + Nicotinamide adenine dinucleotide <=> 2-Oxoglutarate + CO2 + Nicotinamide adenine dinucleotide - reduced  (cytosol)
   Genes: CLOINNGCF_022693525_01210
Subsystem: Citrate cycle (TCA cycle)

1. Ketol-acid reductoisomerase
   (S)-2-Aceto-2-hydroxybutanoate => (R)-3-Hydroxy-3-methyl-2-oxopentanoate  (cytosol)
   Genes: CLOINNGCF_022693525_12790
2. Ketol-acid reductoisomerase, (R)-2,3-Dihydroxy-3-methylpentanoate forming
   (R)-3-Hydroxy-3-methyl-2-oxopentanoate + H+ + Nicotinamide adenine dinucleotide phosphate - reduced => (R)-2,3-Dihydroxy-3-methylpentanoate + Nicotinamide adenine dinucleotide phosphate  (cytosol)
   Genes: CLOINNGCF_022693525_12790
Subsystem: Amino acid metabolism: Valine, Leucine and Isoleucine biosynthesis

1. MECDPDH4E
   2-C-methyl-D-erythritol 2,4-cyclodiphosphate + Reduced ferredoxin + H+ <=> Oxidized ferredoxin + 1-hydroxy-2-methyl-2-(E)-butenyl 4-diphosphate + H2O  (cytosol)
   Genes: CLOINNGCF_022693525_02825
Subsystem: Terpenoid backbone biosynthesis

1. Methylglyoxal synthase, EC 4.2.3.3
   Dihydroxyacetone phosphate => Methylglyoxal + Phosphate  (cytosol)
   Genes: none (spontaneous)
Subsystem: Methylglyoxal Metabolism

1. Myo Inositol 1 phosphate synthase, EC 5.5.1.4
   D-Glucose 6-phosphate => 1D-myo-Inositol 1-phosphate  (cytosol)
Subsystem: Inositol phosphate metabolism

1. Mannitol dehydrogenase (fructose), EC 1.1.1.11, 1.1.1.67
   D-Mannitol + Nicotinamide adenine dinucleotide => D-Fructose + H+ + Nicotinamide adenine dinucleotide - reduced  (cytosol)
   Genes: CLOINNGCF_022693525_17005
2. Mannitol dehydrogenase, EC 1.1.1.255
   D-Mannitol + Nicotinamide adenine dinucleotide <=> H+ + D-Mannose + Nicotinamide adenine dinucleotide - reduced  (cytosol)
   Genes: CLOINNGCF_022693525_17005
Subsystem: Mannitol Metabolism

1. Metanesulfonate reductase  NADPH2, EC 1.8.2.2
   Methanethiol + 3 H2O + 3 Nicotinamide adenine dinucleotide phosphate <=> 4 H+ + Methanesulfonate + 3 Nicotinamide adenine dinucleotide phosphate - reduced  (cytosol)
Subsystem: Sulfur metabolism

1. 5, 10 methylenetetrahydrofolate reductase NADPH, EC 1.5.1.20
   2 H+ + 5,10-Methylenetetrahydrofolate + Nicotinamide adenine dinucleotide phosphate - reduced => 5-Methyltetrahydrofolate + Nicotinamide adenine dinucleotide phosphate  (cytosol)
   Genes: CLOINNGCF_022693525_01490
Subsystem: Cofactor biosynthesis: Folate biosynthesis

1. Nalpha-(beta-alanyl)-L-histidine hydrolase IR
   L-Carnosine + H2O => Beta-Alanine + L-Histidine  (cytosol)
   Genes: CLOINNGCF_022693525_16715
Subsystem: beta-Alanine metabolism

1. Ammomnium proton dissociation
   H+ + Ammonia <=> Ammonium  (cytosol)
   Genes: none (spontaneous)
Subsystem: Other

1. Nitrate reductase (NADH), EC 1.7.1.1, 1.7.1.2
   H+ + Nicotinamide adenine dinucleotide - reduced + Nitrate => H2O + Nicotinamide adenine dinucleotide + Nitrite  (cytosol)
2. Nitrite Reductase (NADPH), EC 1.7.1.4
   5 H+ + 3 Nicotinamide adenine dinucleotide phosphate - reduced + Nitrite => 2 H2O + 3 Nicotinamide adenine dinucleotide phosphate + Ammonium  (cytosol)
   Genes: CLOINNGCF_022693525_02735
Subsystem: Nitrogen metabolism

1. Nucleoside-triphosphatase (ATP), EC 3.6.1.15, 3.6.1.3, 3.6.1.5, 3.6.1.8, 3.6.3.1, 3.6.3.10, 3.6.3.11, 3.6.3.12, 3.6.3.14, 3.6.3.15, 3.6.3.16, 3.6.3.17, 3.6.3.18, 3.6.3.19, 3.6.3.2, 3.6.3.20, 3.6.3.21, 3.6.3.22, 3.6.3.23, 3.6.3.24, 3.6.3.25, 3.6.3.26, 3.6.3.27, 3.6.3.28, 3.6.3.29, 3.6.3.3, 3.6.3.30, 3.6.3.31, 3.6.3.32, 3.6.3.33, 3.6.3.34, 3.6.3.35, 3.6.3.36, 3.6.3.37, 3.6.3.38, 3.6.3.39, 3.6.3.4, 3.6.3.40, 3.6.3.41, 3.6.3.42, 3.6.3.43, 3.6.3.44, 3.6.3.46, 3.6.3.47, 3.6.3.48, 3.6.3.49, 3.6.3.5, 3.6.3.50, 3.6.3.51, 3.6.3.52, 3.6.3.53, 3.6.3.54, 3.6.3.6, 3.6.3.7, 3.6.3.8, 3.6.3.9, 3.6.4.1, 3.6.4.10, 3.6.4.11, 3.6.4.12, 3.6.4.13, 3.6.4.2, 3.6.4.3, 3.6.4.4, 3.6.4.5, 3.6.4.6, 3.6.4.7, 3.6.4.8, 3.6.4.9
   ATP + H2O => ADP + H+ + Phosphate  (cytosol)
   Genes: CLOINNGCF_022693525_12200
2. ATP maintenance requirement, EC 3.6.1.15, 3.6.1.3, 3.6.1.5
   ATP + H2O => ADP + H+ + Phosphate  (cytosol)
Subsystem: Biomass and maintenance functions

1. Pyruvate carboxylase, EC 6.4.1.1
   ATP + Bicarbonate + Pyruvate => ADP + H+ + Oxaloacetate + Phosphate  (cytosol)
   Genes: CLOINNGCF_022693525_14630 or CLOINNGCF_022693525_20530
Subsystem: TCA cycle

1. Phosphopantothenate-cysteine ligase, EC 6.3.2.5
   D-4'-Phosphopantothenate + CTP + L-Cysteine => N-((R)-4-Phosphopantothenoyl)-L-cysteine + CDP + H+ + Phosphate  (cytosol)
   Genes: CLOINNGCF_022693525_15565
Subsystem: Vitamins and Cofactor Biosynthesis

1. 4'-Phosphopantothenate:L-cysteine ligase, EC 6.3.2.5
   D-4'-Phosphopantothenate + ATP + L-Cysteine => N-((R)-4-Phosphopantothenoyl)-L-cysteine + AMP + H+ + Diphosphate  (cytosol)
   Genes: CLOINNGCF_022693525_15565
Subsystem: CoA Biosynthesis

1. Pseudouridylate synthase
   Alpha-D-Ribose 5-phosphate + Uracil => H2O + Pseudouridine 5 phosphate  (cytosol)
   Genes: CLOINNGCF_022693525_01070
Subsystem: Translation

1. Raffinose hydrolyzing enzyme, EC 3.2.1.26
   H2O + Raffinose => D-Fructose + Melibiose  (cytosol)
   Genes: CLOINNGCF_022693525_14775
Subsystem: Raffinose Metabolism

1. Thiaminase, EC 3.5.99.2
   H2O + Thiamin => 4-Amino-5-hydroxymethyl-2-methylpyrimidine + 4-Methyl-5-(2-hydroxyethyl)-thiazole + H+  (cytosol)
Subsystem: Thiamine metabolism

1. Tryptophan transaminase, EC 2.6.1.27
   2-Oxoglutarate + L-Tryptophan <=> L-Glutamate + Indolepyruvate  (cytosol)
   Genes: CLOINNGCF_022693525_18320
Subsystem: Tryptophan metabolism

1. UDP-N-acetyl-D-glucosamine 2-epimerase (Hydrolysis), EC 3.2.1.183, 5.1.3.14, 5.1.3.7
   H2O + UDP-N-acetyl-D-glucosamine <=> N-Acetyl-D-mannosamine + H+ + UDP  (cytosol)
   Genes: CLOINNGCF_022693525_14475
2. UDP-N-acetylglucosamine 4-epimerase, EC 5.1.3.2, 5.1.3.7
   UDP-N-acetyl-D-glucosamine <=> UDP-N-acetyl-D-galactosamine  (cytosol)
   Genes: CLOINNGCF_022693525_14475
Subsystem: Aminosugar metabolism

1. UAGHD
   H+ + Nicotinamide adenine dinucleotide - reduced + UDP-N-acetyl-3-O-(1-carboxyvinyl)-D-glucosamine => Nicotinamide adenine dinucleotide + UDP-N-acetylmuramate  (cytosol)
   Genes: CLOINNGCF_022693525_20325
Subsystem: Amino sugar and nucleotide sugar metabolism